A KEGG organism pathway
Organism: Helicobacter pylori Rif1 (Prokaryotes > Bacteria > Campylobacterota > Helicobacter)
Projected from a reference pathway through KEGG orthologs, so not all of it need apply to this organism.

Reactions:
* Pyruvate <=> Acetyl-CoA. 2 Reduced ferredoxin + Acetyl-CoA + CO2 + 2 H+ <=> 2 Oxidized ferredoxin + Pyruvate + CoA (R01196, EC 1.2.7.1, 1.2.7.11). Catalysed by pyruvate ferredoxin oxidoreductase alpha subunit: porA (C695_05730); pyruvate ferredoxin oxidoreductase beta subunit: C695_05735; pyruvate ferredoxin oxidoreductase delta subunit: porD (C695_05725); pyruvate ferredoxin oxidoreductase gamma subunit: C695_05720; 2-oxoglutarate/2-oxoacid ferredoxin oxidoreductase subunit alpha: oorA (C695_03045); 2-oxoglutarate/2-oxoacid ferredoxin oxidoreductase subunit beta: oorB (C695_03050).
* Pyruvate <=> Acetyl-CoA. Pyruvate + CoA + Oxidized flavodoxin <=> Acetyl-CoA + CO2 + Reduced flavodoxin (R10866, EC 1.2.8.1). Catalysed by pyruvate synthase (flavodoxin) subunit D: porD.
* Acetyl phosphate <=> Acetate. ATP + Acetate <=> ADP + Acetyl phosphate (R00315, EC 2.7.2.1). Catalysed by acetate kinase: C695_04645.
* Pyruvate <=> Phosphoenolpyruvate. ATP + Pyruvate + H2O <=> AMP + Phosphoenolpyruvate + Orthophosphate (R00199, EC 2.7.9.2). Catalysed by pyruvate, water dikinase: C695_00595.
* Acetate <=> Acetyl adenylate. ATP + Acetate <=> Diphosphate + Acetyl adenylate (R00316, EC 6.2.1.1). Catalysed by acetyl-CoA synthetase: C695_05410.
* Acetyl adenylate <=> Acetyl-CoA. Acetyl adenylate + CoA <=> AMP + Acetyl-CoA (R00236, EC 6.2.1.1). Catalysed by acetyl-CoA synthetase: C695_05410.
* Acetyl-CoA => Acetoacetyl-CoA. 2 Acetyl-CoA <=> CoA + Acetoacetyl-CoA (R00238, EC 2.3.1.9). Catalysed by acetyl-CoA C-acetyltransferase: C695_03555.
* Acetyl-CoA => Malonyl-CoA. ATP + Acetyl-CoA + HCO3- <=> ADP + Orthophosphate + Malonyl-CoA (R00742, EC 6.4.1.2). Catalysed by acetyl-CoA carboxylase, biotin carboxylase subunit: C695_01880; acetyl-CoA carboxylase carboxyl transferase subunit alpha: C695_02875; acetyl-CoA carboxylase carboxyl transferase subunit beta: C695_04895; acetyl-CoA carboxylase biotin carboxyl carrier protein: C695_01885.
* (R)-Lactate => Pyruvate. (R)-Lactate + Acceptor <=> Pyruvate + Reduced acceptor (R00297, EC 1.1.99.6). Catalysed by D-lactate dehydrogenase: C695_06320.
* (S)-Malate <=> Fumarate. (S)-Malate <=> Fumarate + H2O (R01082, EC 4.2.1.2). Catalysed by fumarate hydratase, class II: fumC (C695_06850).
* Fumarate => Succinate. Quinone + Succinate <=> Hydroquinone + Fumarate (R02164, EC 1.3.5.1). Catalysed by succinate dehydrogenase flavoprotein subunit: C695_00955; succinate dehydrogenase iron-sulfur subunit: frdB (C695_00950); succinate dehydrogenase subunit C: C695_00960.
* (S)-Malate <=> Oxaloacetate. (S)-Malate + FAD <=> Oxaloacetate + FADH2 (R01257, EC 1.1.5.4). Catalysed by malate dehydrogenase (quinone): C695_00420.
* Ethanol <=> Acetaldehyde. Ethanol + NADP+ <=> Acetaldehyde + NADPH + H+ (R00746, EC 1.1.1.2). Catalysed by alcohol dehydrogenase (NADP+): C695_05700.
* (R)-S-Lactoylglutathione => (R)-Lactate. (R)-S-Lactoylglutathione + H2O <=> Glutathione + (R)-Lactate (R01736, EC 3.1.2.6). Catalysed by hydroxyacylglutathione hydrolase: C695_04170.

Name of this pathway: Pyruvate metabolism - Helicobacter pylori Rif1
KEGG pathway her00620
Class: Metabolism > Carbohydrate metabolism

Modules complete in this genome:
* Pyruvate oxidation, pyruvate => acetyl-CoA (M00307)
